Pathway: One carbon pool by folate - Alicycliphilus denitrificans K601
KEGG pathway adk00670
Organism: Alicycliphilus denitrificans K601 (Prokaryotes > Bacteria > Betaproteobacteria > Alicycliphilus)
Genes are placed on KEGG's reference pathway by orthology. The organism may not use every step.
Only part of this genome's gene assignments is listed here.
Class: Metabolism > Metabolism of cofactors and vitamins

## C1-unit interconversion, prokaryotes (module M00140, partly present)
(1) Tetrahydrofolate <=> 5,10-Methylenetetrahydrofolate. 5,10-Methylenetetrahydrofolate + Glycine + H2O <=> Tetrahydrofolate + L-Serine (R00945, EC 2.1.2.1). Catalysed by glycine hydroxymethyltransferase: Alide2_2128.
(2) 5,10-Methylenetetrahydrofolate <=> 5,10-Methenyltetrahydrofolate. 5,10-Methylenetetrahydrofolate + NADP+ <=> 5,10-Methenyltetrahydrofolate + NADPH (R01220, EC 1.5.1.5). Catalysed by methylenetetrahydrofolate dehydrogenase (NADP+) / methenyltetrahydrofolate cyclohydrolase: Alide2_2412.
(3) 5,10-Methenyltetrahydrofolate <=> 10-Formyltetrahydrofolate. 5,10-Methenyltetrahydrofolate + H2O <=> 10-Formyltetrahydrofolate + H+ (R01655, EC 3.5.4.9). Catalysed by methylenetetrahydrofolate dehydrogenase (NADP+) / methenyltetrahydrofolate cyclohydrolase: Alide2_2412.
(4) 10-Formyltetrahydrofolate <=> Tetrahydrofolate. Reaction R00943.

## Methionine degradation (module M00035, partly present)
(1) L-Methionine => S-Adenosyl-L-methionine. Orthophosphate + Diphosphate + S-Adenosyl-L-methionine <=> ATP + L-Methionine + H2O (R00177, EC 2.5.1.6). Catalysed by S-adenosylmethionine synthetase: Alide2_0777.
(2) S-Adenosyl-L-methionine => S-Adenosyl-L-homocysteine. S-Adenosyl-L-methionine + DNA cytosine <=> S-Adenosyl-L-homocysteine + 5-Methylcytosine in DNA (R04858, EC 2.1.1.37). Catalysed by DNA (cytosine-5)-methyltransferase 1: Alide2_4815.
(3) S-Adenosyl-L-homocysteine => L-Homocysteine. S-Adenosyl-L-homocysteine + H2O <=> Adenosine + L-Homocysteine (R00192, EC 3.13.2.1). Catalysed by adenosylhomocysteinase: Alide2_0657.
(4) L-Serine + L-Homocysteine => L-Cystathionine. Reaction R01290.

## Further reactions
- 5-Methyltetrahydrofolate <=> Tetrahydrofolate. 5-Methyltetrahydrofolate + L-Homocysteine <=> Tetrahydrofolate + L-Methionine (R00946, EC 2.1.1.13). Catalysed by 5-methyltetrahydrofolate--homocysteine methyltransferase: Alide2_0108, Alide2_0193.
- Tetrahydrofolate <=> 5,10-Methylenetetrahydrofolate. [Protein]-S8-aminomethyldihydrolipoyllysine + Tetrahydrofolate <=> Dihydrolipoylprotein + 5,10-Methylenetetrahydrofolate + Ammonia (R04125, EC 2.1.2.10). Catalysed by glycine cleavage system T protein (aminomethyltransferase): Alide2_2541.
- 5,10-Methylenetetrahydrofolate <=> Dihydrofolate. dUMP + 5,10-Methylenetetrahydrofolate <=> Dihydrofolate + dTMP (R02101, EC 2.1.1.45). Catalysed by thymidylate synthase: Alide2_1447.
- Dihydrofolate <=> Tetrahydrofolate. Tetrahydrofolate + NAD+ <=> Dihydrofolate + NADH + H+ (R00936, EC 1.5.1.3). Catalysed by dihydrofolate reductase: Alide2_1446.
- Dihydrofolate <=> Tetrahydrofolate. Tetrahydrofolate + NADP+ <=> Dihydrofolate + NADPH + H+ (R00939, EC 1.5.1.3). Catalysed by dihydrofolate reductase: Alide2_1446.
- 5,10-Methylenetetrahydrofolate => 5-Methyltetrahydrofolate. 5-Methyltetrahydrofolate + NAD+ <=> 5,10-Methylenetetrahydrofolate + NADH + H+ (R07168, EC 1.5.1.54). Catalysed by methylenetetrahydrofolate reductase (NADH): Alide2_0659.
- 5,10-Methenyltetrahydrofolate => Folinic acid. Folinic acid <=> 5,10-Methenyltetrahydrofolate + H2O (R02300, EC 2.1.2.10). Catalysed by glycine cleavage system T protein (aminomethyltransferase): Alide2_2541.
- Folinic acid => 5,10-Methenyltetrahydrofolate. ATP + Folinic acid + H+ <=> ADP + Orthophosphate + 5,10-Methenyltetrahydrofolate (R02301, EC 6.3.3.2). Catalysed by 5-formyltetrahydrofolate cyclo-ligase: Alide2_0575.
- 5,10-Methenyltetrahydrofolate => Tetrahydrofolate. 5'-Phosphoribosylglycinamide + 5,10-Methenyltetrahydrofolate + H2O <=> 5'-Phosphoribosyl-N-formylglycinamide + Tetrahydrofolate (R04326, EC 2.1.2.2). Catalysed by phosphoribosylglycinamide formyltransferase 1: Alide2_3715.
- 10-Formyltetrahydrofolate => Tetrahydrofolate. 10-Formyltetrahydrofolate + H2O <=> Formate + Tetrahydrofolate (R00944, EC 3.5.1.10). Catalysed by formyltetrahydrofolate deformylase: Alide2_0457.
- 10-Formyltetrahydrofolate <=> Tetrahydrofolate. 10-Formyltetrahydrofolate + 5'-Phosphoribosylglycinamide <=> Tetrahydrofolate + 5'-Phosphoribosyl-N-formylglycinamide (R04325, EC 2.1.2.2). Catalysed by phosphoribosylglycinamide formyltransferase 1: Alide2_3715.
- 10-Formyltetrahydrofolate <=> Tetrahydrofolate. 10-Formyltetrahydrofolate + 1-(5'-Phosphoribosyl)-5-amino-4-imidazolecarboxamide <=> Tetrahydrofolate + 1-(5'-Phosphoribosyl)-5-formamido-4-imidazolecarboxamide (R04560, EC 2.1.2.3). Catalysed by phosphoribosylaminoimidazolecarboxamide formyltransferase / IMP cyclohydrolase: Alide2_3880.
- Folate => Tetrahydrofolate. Tetrahydrofolate + 2 NAD+ <=> Folate + 2 NADH + 2 H+ (R00937, EC 1.5.1.3). Catalysed by dihydrofolate reductase: Alide2_1446.
- Folate => Tetrahydrofolate. Tetrahydrofolate + 2 NADP+ <=> Folate + 2 NADPH + 2 H+ (R00940, EC 1.5.1.3). Catalysed by dihydrofolate reductase: Alide2_1446.
- Folate <=> Dihydrofolate. Dihydrofolate + NAD+ <=> Folate + NADH + H+ (R02235, EC 1.5.1.3). Catalysed by dihydrofolate reductase: Alide2_1446.
- Folate <=> Dihydrofolate. Dihydrofolate + NADP+ <=> Folate + NADPH + H+ (R02236, EC 1.5.1.3). Catalysed by dihydrofolate reductase: Alide2_1446.

## Other genes on the map
- Alide2_2543: Glycine dehydrogenase (decarboxylating) [K00281; EC 1.4.4.2]
- Alide2_0596: dihydrolipoamide dehydrogenase [K00382; EC 1.8.1.4]
- Alide2_2417: dihydrolipoamide dehydrogenase [K00382; EC 1.8.1.4]
- Alide2_3024: dihydrolipoamide dehydrogenase [K00382; EC 1.8.1.4]
- Alide2_2542: glycine cleavage system H protein [K02437]

## Modules complete in this genome
- Tetrahydrofolate biosynthesis, GTP => THF (M00126)
- Glycine cleavage system (M00621)
